One subsystem of Path2Models BMID000000142042, a genome-scale metabolic model of Streptococcus gallolyticus (strain UCN34): 58 reactions and 42 genes.
The model assigns no subsystems; reactions are grouped by the KEGG pathway of their KEGG reaction, so a group may be only a fragment of its pathway. Arrows are two-way because the pipeline did not curate directions.

- UDP + ADP ⇌ ATP + UMP(2-) in the intracellular. ATP:UMP phosphotransferase (EC 2.7.4.14, 2.7.4.22, 2.7.4.25, 2.7.4.4), encoded by GALLO_1641 or GALLO_1362.
- uracil + 5-phosphoribosyl diphosphate ⇌ diphosphate(3-) + UMP(2-) in the intracellular. UMP:diphosphate phospho-alpha-D-ribosyltransferase (EC 2.4.2.9), encoded by GALLO_1337 or GALLO_1766.
- orotate + 5-phosphoribosyl diphosphate ⇌ diphosphate(3-) + orotidine 5'-phosphate(3-) in the intracellular. Orotidine-5'-phosphate:diphosphate phospho-alpha-D-ribosyl-transferase (EC 2.4.2.10), encoded by GALLO_0970.
- H(+) + orotidine 5'-phosphate(3-) ⇌ CO(2) + UMP(2-) in the intracellular. orotidine-5'-phosphate carboxy-lyase (UMP-forming) (EC 4.1.1.23), encoded by GALLO_0968.
- H(+) + ADP + UMP(2-) ⇌ uridine + ATP in the intracellular. ATP:uridine 5'-phosphotransferase (EC 2.7.1.48), encoded by GALLO_0750.
- 2 H(+) + UDP + UMP(2-) ⇌ UTP (3-) + uridine in the intracellular. UTP:uridine 5'-phosphotransferase (EC 2.7.1.48), encoded by GALLO_0750.
- H(+) + uridine + GTP ⇌ H(+) + GDP(2-) + UMP(2-) in the intracellular. GTP:uridine 5'-phosphotransferase (EC 2.7.1.48), encoded by GALLO_0750.
- H(+) + cytidine + GTP ⇌ H(+) + GDP(2-) + CMP in the intracellular. GTP:cytidine 5'-phosphotransferase (EC 2.7.1.-, 2.7.1.48), encoded by GALLO_0750.
- 2 H(+) + UMP(2-) + IDP ⇌ uridine + ITP(3-) in the intracellular. ITP:uridine 5'-phosphotransferase (EC 2.7.1.48), encoded by GALLO_0750.
- 2 H(+) + CMP + IDP ⇌ cytidine + ITP(3-) in the intracellular. ITP:cytidine 5'-phosphotransferase (EC 2.7.1.48), encoded by GALLO_0750.
- H(+) + CMP + ADP ⇌ ATP + cytidine in the intracellular. ATP:cytidine 5'-phosphotransferase (EC 2.7.1.-, 2.7.1.48, 2.7.1.76), encoded by GALLO_0750.
- 2 H(+) + UDP + CMP ⇌ UTP (3-) + cytidine in the intracellular. UTP:cytidine 5'-phosphotransferase (EC 2.7.1.48), encoded by GALLO_0750.
- H(+) + CMP + dADP ⇌ dATP + cytidine in the intracellular. dATP:cytidine 5'-phosphotransferase (EC 2.7.1.48), encoded by GALLO_0750.
- 2 H(+) + CMP + dGDP ⇌ cytidine + dGTP(3-) in the intracellular. dGTP:cytidine 5'-phosphotransferase (EC 2.7.1.48), encoded by GALLO_0750.
- 2 H(+) + dTDP + CMP ⇌ cytidine + dTTP(3-) in the intracellular. dTTP:cytidine 5'-phosphotransferase (EC 2.7.1.48), encoded by GALLO_0750.
- 2 H(+) + CMP + dCDP ⇌ cytidine + dCTP(3-) in the intracellular. dCTP:cytidine 5'-phosphotransferase (EC 2.7.1.48), encoded by GALLO_0750.
- 2 H(+) + CMP + dUDP ⇌ cytidine + dUTP(3-) in the intracellular. dUTP:cytidine 5'-phosphotransferase (EC 2.7.1.48), encoded by GALLO_0750.
- 2 H(+) + dUDP + UMP(2-) ⇌ uridine + dUTP(3-) in the intracellular. dUTP:uridine 5'-phosphotransferase (EC 2.7.1.48), encoded by GALLO_0750.
- thioredoxin disulfide + H2O + dUTP(3-) ⇌ UTP (3-) + thioredoxin in the intracellular. 2'-Deoxyuridine 5'-triphosphate:oxydized-thioredoxin 2'-oxidoreductase (EC 1.17.4.2), encoded by GALLO_2185.
- thioredoxin + UDP ⇌ thioredoxin disulfide + H2O + dUDP in the intracellular. 2'-Deoxyuridine 5'-diphosphate:oxidized-thioredoxin 2'-oxidoreductase (EC 1.17.4.1), encoded by GALLO_0704 or GALLO_0705.
- H(+) + ATP + dUDP ⇌ dUTP(3-) + ADP in the intracellular. ATP:dUDP phosphotransferase (EC 2.7.4.6), encoded by GALLO_1440.
- H2O + dUTP(3-) ⇌ H(+) + diphosphate(3-) + dUMP in the intracellular. dUTP nucleotidohydrolase (EC 3.6.1.19, 3.6.1.23), encoded by GALLO_2088 or GALLO_1806.
- H(+) + H2O + dCMP(2-) ⇌ NH4(+) + dUMP in the intracellular. dCMP aminohydrolase (EC 3.5.4.12, 3.5.4.14), encoded by GALLO_1900.
- dUDP + ADP ⇌ dUMP + ATP in the intracellular. ATP:dUMP phosphotransferase (EC 2.7.4.14, 2.7.4.22, 2.7.4.25, 2.7.4.4, 2.7.4.9, 2.7.4.-), encoded by GALLO_1754.
- H(+) + dUMP + ADP ⇌ ATP + 2'-deoxyuridine in the intracellular. ATP:deoxyuridine 5'-phosphotransferase (EC 2.7.1.21, 2.7.1.76), encoded by GALLO_1034.
- 2'-deoxyuridine + phosphate ⇌ uracil + 2-deoxy-alpha-D-ribose 1-phosphate(2-) in the intracellular. deoxyuridine:orthophosphate 2-deoxy-D-ribosyltransferase (EC 2.4.2.1, 2.4.2.2, 2.4.2.23, 2.4.2.4), encoded by GALLO_0938 or GALLO_0941.
- (6R)-5,10-methylenetetrahydrofolate + dUMP ⇌ dTMP + dihydrofolate(2-) in the intracellular. 5,10-Methylenetetrahydrofolate:dUMP C-methyltransferase (EC 2.1.1.45), encoded by GALLO_1258.
- dTDP + ADP ⇌ dTMP + ATP in the intracellular. ATP:dTMP phosphotransferase (EC 2.7.4.12, 2.7.4.9), encoded by GALLO_1754.
- H(+) + dTMP + ADP ⇌ ATP + thymidine in the intracellular. ATP:thymidine 5'-phosphotransferase (EC 2.7.1.21), encoded by GALLO_1034.
- 2 H(+) + CTP(3-) + ADP + phosphate ⇌ UTP (3-) + NH4(+) + ATP in the intracellular. UTP:ammonia ligase (ADP-forming) (EC 6.3.4.2), encoded by GALLO_0253.
- diphosphate(3-) + A 3'-phosphopolynucleotide ⇌ UTP (3-) + A 3'-phosphopolynucleotide in the intracellular. UTP:RNA uridylyltransferase (EC 2.7.7.48, 2.7.7.52, 2.7.7.6), encoded by GALLO_0076 or GALLO_0084 or GALLO_0085 or GALLO_0252 or GALLO_0489.
- UDP + A 3'-phosphopolynucleotide ⇌ A 3'-phosphopolynucleotide + phosphate in the intracellular. polyribonucleotide:phosphate uridylyltransferase (EC 2.7.7.8), encoded by GALLO_0223.
- A 3'-phosphopolynucleotide + CTP(3-) ⇌ diphosphate(3-) + A 3'-phosphopolynucleotide in the intracellular. CTP:RNA cytidylyltransferase (DNA-directed) (EC 2.7.7.48, 2.7.7.6), encoded by GALLO_0076 or GALLO_0084 or GALLO_0085 or GALLO_0252 or GALLO_0489.
- CDP + A 3'-phosphopolynucleotide ⇌ A 3'-phosphopolynucleotide + phosphate in the intracellular. polyribonucleotide:phosphate cytidylyltransferase (EC 2.7.7.8), encoded by GALLO_0223.
- diphosphate(3-) + DNA ⇌ dCTP(3-) + DNA in the intracellular. Deoxycytidine triphosphate:DNA deoxynucleotidyltransferase (DNA-directed) (EC 2.7.7.7), encoded by GALLO_0002 or GALLO_0209 or GALLO_0661 or GALLO_0764 or GALLO_0988 or GALLO_1753 or GALLO_1969 or GALLO_2109.
- 2 H(+) + dCDP + UMP(2-) ⇌ uridine + dCTP(3-) in the intracellular. dCTP:uridine 5'-phosphotransferase (EC 2.7.1.48), encoded by GALLO_0750.
- thioredoxin + CTP(3-) ⇌ thioredoxin disulfide + H2O + dCTP(3-) in the intracellular. 2'-Deoxyuridine 5'-triphosphate:oxydized-thioredoxin 2'-oxidoreductase (EC 1.17.4.2), encoded by GALLO_2185.
- H(+) + ATP + dCDP ⇌ dCTP(3-) + ADP in the intracellular. ATP:dCDP phosphotransferase (EC 2.7.4.6), encoded by GALLO_1440.
- H(+) + thioredoxin disulfide + NADPH ⇌ thioredoxin + NADP(+) in the intracellular. NADPH:oxidized-thioredoxin oxidoreductase (EC 1.6.4.5, 1.8.1.9), encoded by GALLO_0418 or GALLO_1320.
- thioredoxin + CDP ⇌ thioredoxin disulfide + H2O + dCDP in the intracellular. 2'-Deoxycytidine diphosphate:oxidized-thioredoxin 2'-oxidoreductase (EC 1.17.4.1), encoded by GALLO_0704 or GALLO_0705.
- dCDP + ADP ⇌ dCMP(2-) + ATP in the intracellular. ATP:dCMP phosphotransferase (EC 2.7.4.14, 2.7.4.25, 2.7.4.-), encoded by GALLO_1362.
- H2O + dCDP ⇌ H(+) + dCMP(2-) + phosphate in the intracellular. dCDP nucleotidohydrolase (EC 3.6.1.12, 3.6.1.15, 3.6.1.19, 3.6.1.6, 3.6.1.9), encoded by GALLO_1362.
- H(+) + dADP + UMP(2-) ⇌ dATP + uridine in the intracellular. dATP:uridine 5'-phosphotransferase (EC 2.7.1.48), encoded by GALLO_0750.
- 2 H(+) + dGDP + UMP(2-) ⇌ uridine + dGTP(3-) in the intracellular. dGTP:uridine 5'-phosphotransferase (EC 2.7.1.48), encoded by GALLO_0750.
- 2 H(+) + dTDP + UMP(2-) ⇌ uridine + dTTP(3-) in the intracellular. dTTP:uridine 5'-phosphotransferase (EC 2.7.1.48), encoded by GALLO_0750.
- diphosphate(3-) + DNA ⇌ dTTP(3-) + DNA in the intracellular. deoxythymidine triphosphate:DNA deoxynucleotidyltransferase (DNA-directed) (EC 2.7.7.7), encoded by GALLO_0002 or GALLO_0209 or GALLO_0661 or GALLO_0764 or GALLO_0988 or GALLO_1753 or GALLO_1969 or GALLO_2109.
- H(+) + dTDP + ATP ⇌ dTTP(3-) + ADP in the intracellular. ATP:dTDP phosphotransferase (EC 2.7.4.6), encoded by GALLO_1440.
- H(+) + diphosphate(3-) + UMP(2-) ⇌ UTP (3-) + H2O in the intracellular. Uridine triphosphate pyrophosphohydrolase (EC 3.1.3.31, 3.1.4.1, 3.6.1.19, 3.6.1.23, 3.6.1.8, 3.6.1.9), encoded by GALLO_1806.
- H(+) + UDP + ATP ⇌ UTP (3-) + ADP in the intracellular. ATP:UDP phosphotransferase (EC 2.7.4.6), encoded by GALLO_1440.
- 2 H(+) + CTP(3-) + ADP + L-glutamate + phosphate ⇌ UTP (3-) + H2O + ATP + L-glutamine zwitterion in the intracellular. UTP:L-glutamine amido-ligase (ADP-forming) (EC 6.3.4.2), encoded by GALLO_0253.
- H2O + 2 ATP + L-glutamine zwitterion + bicarbonate ⇌ 2 H(+) + carbamoyl phosphate(2-) + 2 ADP + L-glutamate + phosphate in the intracellular. hydrogen-carbonate:L-glutamine amido-ligase (ADP-forming, carbamate-phosphorylating) (EC 6.3.5.5), encoded by GALLO_1333 or GALLO_1334.
- H(+) + N-carbamoyl-L-aspartate(2-) + phosphate ⇌ carbamoyl phosphate(2-) + L-aspartate(1-) in the intracellular. carbamoyl-phosphate:L-aspartate carbamoyltransferase (EC 2.1.3.2), encoded by GALLO_1335.
- orotate + succinate(2-) ⇌ (S)-dihydroorotate + fumarate(2-) in the intracellular. (S)-dihydroorotate:fumarate oxidoreductase (EC 1.3.98.1), encoded by GALLO_0639 or GALLO_0967.
- H2O + (S)-dihydroorotate ⇌ H(+) + N-carbamoyl-L-aspartate(2-) in the intracellular. (S)-dihydroorotate amidohydrolase (EC 3.5.2.3), encoded by GALLO_0974.
- orotate + a quinol ⇌ a quinone + (S)-dihydroorotate in the intracellular. (S)-dihydroorotate:quinone oxidoreductase (EC 1.3.5.2), encoded by GALLO_0639 or GALLO_0967.
- H(+) + NADH(2-) + orotate ⇌ (S)-dihydroorotate + NAD(+) in the intracellular. (S)-dihydroorotate:NAD+ oxidoreductase (EC 1.3.1.14, 1.3.3.2, 1.3.99.11), encoded by GALLO_0639 or GALLO_0967.
- H(+) + CDP + ATP ⇌ CTP(3-) + ADP in the intracellular. ATP:CDP phosphotransferase (EC 2.7.4.3, 2.7.4.6), encoded by GALLO_1440.
- CDP + ADP ⇌ ATP + CMP in the intracellular. ATP:CMP phosphotransferase (EC 2.7.4.14, 2.7.4.25, 2.7.4.3), encoded by GALLO_1362.

Genes: GALLO_0704, GALLO_0705, GALLO_1641, GALLO_1362, GALLO_1333, GALLO_1334, GALLO_1335, GALLO_0974, GALLO_0639, GALLO_0967, GALLO_0970, GALLO_0223, GALLO_0076, GALLO_0084, GALLO_0085, GALLO_0252, GALLO_0489, GALLO_1440, GALLO_0253, GALLO_1337, GALLO_1766, GALLO_0750, GALLO_0418, GALLO_1320, GALLO_2185, GALLO_0002, GALLO_0209, GALLO_0661, GALLO_0764, GALLO_0988, GALLO_1753, GALLO_1969, GALLO_2109, GALLO_1900, GALLO_2088, GALLO_1806, GALLO_1754, GALLO_1034, GALLO_0938, GALLO_0941, GALLO_1258, GALLO_0968

Subsystem: Pyrimidine metabolism